Carbon fixation pathways in prokaryotes - Marinobacter sp. CA1
KEGG pathway maca00720
Organism: Marinobacter sp. CA1 (Prokaryotes > Bacteria > other Gammaproteobacteria > Marinobacter)
Projected from a reference pathway through KEGG orthologs, so not all of it need apply to this organism.
Only part of this genome's gene assignments is listed here.
Class: Metabolism > Energy metabolism

Carbon fixation is an important pathway for autotrophs living in various environments. Plants and cyanobacteria fix CO2 as organic compounds using solar energy mainly by the reductive pentose phosphate cycle (also called Calvin cycle, Calvin-Benson cycle, or Calvin-Benson-Bassham cycle). There are, at least, five additional carbon fixation pathways known to exist in autotrophic bacteria and archaea, which differ in reducing compounds, energy source, and oxygen sensitivity of enzymes. (i) The reductive citric acid cycle (Arnon-Buchanan cycle) is found in microaerophiles and anaerobes, such as green sulfur bacteria. In one complete turn of this cycle, four molecules of CO2 are fixed by the enzymes that are sensitive to oxygen, resulting in the production of one molecule of oxaloacetate, which is itself an intermediate of the cycle. (ii) The reductive acetyl-CoA pathway (Wood-Ljungdahl pathway) is found in strictly anaerobic bacteria and archaea (Proteobacteria, Planctomycetes, Spirochaetes, and Euryarchaeota), some of which are methane-forming. A bifunctional enzyme, carbon monoxide dehydrogenase/acetyl-CoA synthase, catalyzes the reactions from CO2 to CO and from CO2 to a methyl group, and then to generate acetyl-CoA. (iii) The 3-hydroxypropionate bicycle is found in some green non-sulphur bacteria of the family Chloroflexaceae. In one complete turn of this bicycle, three molecules of bicarbonate are converted into one molecule of pyruvate. In addition, this bicycle provides the secondary benefit of useful intermediates for biosynthesis: acetyl-CoA, glyoxylate, and succinyl-CoA. (iv) The hydroxypropionate-hydroxybutyrate cycle is found in aerobic Crenarchaeota, Acidianus, Metallosphaera, and Sulfolobales. Some of the intermediates and the carboxylation reactions are the same as in the 3-hydroxypropionate bicycle. One complete turn of this cycle generates two molecules of acetyl-CoA, one of which is reutilized in the the cycle and the other is removed for cell material biosynthesis. (v) The dicarboxylate-hydroxybutyrate cycle was named after its intermediates: succinate (a kind of dicarboxylate) and hydroxybutyrate. This cycle has been found only in Ignicoccus hospitals, a strictly anaerobic hyperthermophilic archaea. Recent genome study suggests that this cycle may exist in Desulfurococcales (to which Ignicoccus belongs) and Thermoproteales (a taxon close to the origin of archaea). The first half of the cycle, from acetyl-CoA to succinate-CoA, corresponds to the reductive citric acid cycle and the latter half of the cycle, from succinate-CoA to two molecules of acetyl-CoA, corresponds to the hydroxypropionate-hydroxybutyrate cycle.

## Reactions
Acetyl-CoA => Malonyl-CoA. ATP + Acetyl-CoA + HCO3- <=> ADP + Orthophosphate + Malonyl-CoA (R00742, EC 6.4.1.2). Catalysed by acetyl-CoA carboxylase, biotin carboxylase subunit: accC (J2887_02750).
Succinate <=> Fumarate. Quinone + Succinate <=> Hydroquinone + Fumarate (R02164, EC 1.3.5.1). Catalysed by succinate dehydrogenase flavoprotein subunit: J2887_11980; succinate dehydrogenase cytochrome b subunit: sdhC (J2887_11990); succinate dehydrogenase membrane anchor subunit: sdhD (J2887_11985).
Fumarate <=> (S)-Malate. (S)-Malate <=> Fumarate + H2O (R01082, EC 4.2.1.2). Catalysed by fumarate hydratase, class II: J2887_20230.
Phosphoenolpyruvate => Oxaloacetate. Orthophosphate + Oxaloacetate <=> H2O + Phosphoenolpyruvate + CO2 (R00345, EC 4.1.1.31). Catalysed by phosphoenolpyruvate carboxylase: ppc (J2887_15785).
Pyruvate => Oxaloacetate. ATP + Pyruvate + HCO3- <=> ADP + Orthophosphate + Oxaloacetate (R00344, EC 6.4.1.1). Catalysed by pyruvate carboxylase subunit B: oadA (J2887_14430).
Succinate => Succinyl-CoA. ATP + Succinate + CoA <=> ADP + Orthophosphate + Succinyl-CoA (R00405, EC 6.2.1.5). Catalysed by succinyl-CoA synthetase alpha subunit: sucD (J2887_11950); succinyl-CoA synthetase beta subunit: sucC (J2887_11955).
Isocitrate => cis-Aconitate. Isocitrate <=> cis-Aconitate + H2O (R01900, EC 4.2.1.3). Catalysed by aconitate hydratase A / 2-methylisocitrate dehydratase: acnA (J2887_18940).
cis-Aconitate => Citrate. Citrate <=> cis-Aconitate + H2O (R01325, EC 4.2.1.3). Catalysed by aconitate hydratase A / 2-methylisocitrate dehydratase: acnA.
Formate + Tetrahydrofolate => 10-Formyltetrahydrofolate. Tetrahydrofolate + Formate + ATP <=> ADP + Orthophosphate + 10-Formyltetrahydrofolate (R00943, EC 6.3.4.3). Catalysed by formate--tetrahydrofolate ligase: J2887_16360.
10-Formyltetrahydrofolate => 5,10-Methenyltetrahydrofolate. 5,10-Methenyltetrahydrofolate + H2O <=> 10-Formyltetrahydrofolate + H+ (R01655, EC 3.5.4.9). Catalysed by methylenetetrahydrofolate dehydrogenase (NADP+) / methenyltetrahydrofolate cyclohydrolase: folD (J2887_11395).
5,10-Methenyltetrahydrofolate => 5,10-Methylenetetrahydrofolate. 5,10-Methylenetetrahydrofolate + NADP+ <=> 5,10-Methenyltetrahydrofolate + NADPH (R01220, EC 1.5.1.5). Catalysed by methylenetetrahydrofolate dehydrogenase (NADP+) / methenyltetrahydrofolate cyclohydrolase: folD.
Acetyl-CoA <=> Acetyl phosphate. Acetyl-CoA + Orthophosphate <=> CoA + Acetyl phosphate (R00230, EC 2.3.1.8). Catalysed by phosphate acetyltransferase: pta (J2887_12140).
Acetate => Acetyl-CoA. ATP + Acetate + CoA <=> AMP + Diphosphate + Acetyl-CoA (R00235, EC 6.2.1.1). Catalysed by acetyl-CoA synthetase: J2887_16135.

## Modules complete in this genome
Phosphate acetyltransferase-acetate kinase pathway, acetyl-CoA => acetate (M00579)
